Mismatch repair - Lacticaseibacillus paracasei N1115
KEGG pathway lpq03430
Organism: Lacticaseibacillus paracasei N1115 (Prokaryotes > Bacteria > Bacilli > Lacticaseibacillus)
Projected from a reference pathway through KEGG orthologs, so not all of it need apply to this organism.
Class: Genetic Information Processing > Replication and repair

Genes
- AF91_10760: DNA mismatch repair protein MutS [K03555]
- AF91_10255: DNA mismatch repair protein MutS [K07456]
- AF91_10755: DNA mismatch repair protein MutL [K03572]
- AF91_08635: ATP-dependent DNA helicase PcrA [K03657; EC 5.6.2.4]
- AF91_03875: ATP-dependent DNA helicase [K03657; EC 5.6.2.4]
- AF91_05700: exodeoxyribonuclease VII large subunit [K03601; EC 3.1.11.6]
- AF91_05705: exodeoxyribonuclease VII small subunit [K03602; EC 3.1.11.6]
- AF91_06105: recombination protein RecJ [K07462; EC 3.1.-.-]
- AF91_14275: single-stranded DNA-binding protein [K03111]
- AF91_14285: single-stranded DNA-binding protein [K03111]
- AF91_11160: single-stranded DNA-binding protein [K03111]
- AF91_07070: DNA polymerase III subunit epsilon [K02337; EC 2.7.7.7]
- polC (AF91_06005): DNA polymerase III subunit alpha [K03763; EC 2.7.7.7]
- AF91_14245: DNA polymerase III subunit beta [K02338; EC 2.7.7.7]
- AF91_10910: DNA polymerase III subunit gamma/tau [K02343; EC 2.7.7.7]
- AF91_07240: DNA polymerase III subunit delta [K02340; EC 2.7.7.7]
- AF91_10875: DNA polymerase III subunit delta [K02341; EC 2.7.7.7]
- AF91_08905: DNA polymerase III subunit alpha [K02342; EC 2.7.7.7]
- AF91_08630: DNA ligase LigA [K01972; EC 6.5.1.2]
